A KEGG organism pathway
Organism: Streptomyces actuosus (Prokaryotes > Bacteria > Actinomycetota > Streptomyces)
Genes are placed on KEGG's reference pathway by orthology. The organism may not use every step.
Only part of this genome's gene assignments is listed here.

[Reactions]
- Nitrite => Ammonia. Ammonia + 3 NAD+ + 2 H2O <=> Nitrite + 3 NADH + 3 H+ (R00787, EC 1.7.1.15). Catalysed by nitrite reductase (NADH) large subunit: DMT42_12790; nitrite reductase (NADH) small subunit: nirD (DMT42_12795).

The pathway described above: Nitrogen cycle - Streptomyces actuosus
KEGG pathway sact01310
Class: Pathway map
